Aminosugar metabolism in Bifidobacterium breve DSM 20213 = JCM 1192
Subsystem of Bifidobacterium breve DSM 20213 (Lishijiagg/GEM_for_AI_training), a genome-scale metabolic model of Bifidobacterium breve DSM 20213 = JCM 1192. It holds 8 reactions and 5 genes.
The model file names no subsystems; reactions are grouped by the subsystem or pathway that their identifiers have in BiGG, VMH, KEGG or MetaCyc, so a group may be only a fragment of its pathway.

- N-acetyl-D-mannosamine 6-phosphate(2-) + Water + Phosphoenolpyruvate -> N-Acetylneuraminate 9-phosphate + Hydrogenphosphate in the cytosol. N-Acetylneuraminate 9-Phosphate Pyruvate-Lyase (Pyruvate-Phosphorylating) (EC 2.5.1.57), encoded by metK [WP_003830250.1].
- Phosphoenolpyruvate + UDP-N-acetyl-alpha-D-glucosamine(2-) <-> Hydrogenphosphate + UDP-N-acetyl-3-O-(1-carboxyvinyl)-D-glucosamine in the cytosol. UDP-N-acetylglucosamine 1-carboxyvinyltransferase (EC 2.5.1.7), encoded by murA [WP_003829734.1] or murA [BBBR_RS08990].
- N-acetyl-D-glucosamine <-> N-acetyl-D-mannosamine in the cytosol. N-Acetylglucosamine 2-Epimerase (EC 5.1.3.8), encoded by BBBR_RS05525.
- N-acetyl-D-mannosamine + Water + Phosphoenolpyruvate -> N-acetylneuraminate + Hydrogenphosphate in the cytosol. N-acetylneuraminate synthase, encoded by metK [WP_003830250.1].
- UDP-N-acetyl-D-mannosamine + Undecaprenyl diphospho-N-acetyl-glucosamine <-> N-Acetyl-beta-D-mannosaminyl-1,4-N-acetyl-D- glucosaminyldiphosphoundecaprenol + Proton + UDP in the cytosol. Beta-1,4-N-acetylmannosaminyltransferase, no gene assigned.
- UDP-glucosamine <-> UDP-galactosamine in the cytosol. UDPglucosamine 4-epimerase, encoded by galE [WP_003829954.1] or galE [BBBR_RS08065] or BBBR_RS00125.
- ATP-energy + D-Galactosamine -> ADP + D-galactosamine-6-phosphate in the cytosol. Hexokinase (D-galactosamine:ATP), no gene assigned.
- D-galactosamine-6-phosphate + Water -> Ammonium + D-Tagatose 6-phosphate in the cytosol. Galactosamine-6-phosphate deaminase, no gene assigned.